reduced_model_S16 (LewisLabUCSD/iCHO3K): KERATAN SULFATE METABOLISM
Organism: an organism or community that the file does not name
75 reactions and 12 genes.

1. alpha-fucosidase, lysosomal
   h2o + keratan sulfate i → l-fucose + keratan sulfate i, degradation product 1  (lysosome)
   Genes: Fuca1

2. glycosylasparaginase, lysosomal
   h2o + keratan sulfate i, degradation product 1 → protein-linked asparagine residue (n-glycosylation site) + keratan sulfate i, degradation product 2  (lysosome)
   Genes: Aga

3. endo-beta-N-acetylglucosaminidase, lysosomal
   h2o + keratan sulfate i, degradation product 2 → n-acetyl-d-glucosamine + keratan sulfate i, degradation product 3  (lysosome)

4. sialidase, lysosomal
   h2o + keratan sulfate i, degradation product 3 → n-acetylneuraminate + keratan sulfate i, degradation product 4  (lysosome)
   Genes: Ctsa and Glb1 and Galns and Neu1

5. galactose-6-sulfate sulfatase, lysosomal
   h2o + keratan sulfate i, degradation product 4 → H+ + sulfate + keratan sulfate i, degradation product 5  (lysosome)
   Genes: Ctsa and Glb1 and Galns and Neu1

6. beta-galactosidase, lysosomal
   2 h2o + keratan sulfate i, degradation product 5 → 2 d-galactose + keratan sulfate i, degradation product 6  (lysosome)
   Genes: (Ctsa and Glb1 and Galns and Neu1) or (Ctsa and Glb1)

7. Beta-N-Acetylhexosaminidase A, Lysosomal
   3 h2o + keratan sulfate i, degradation product 6 → 2 n-acetyl-d-glucosamine + H+ + sulfate + keratan sulfate i, degradation product 8  (lysosome)
   Genes: Hexa or (Hexa and LOC100756663 and LOC100756951 and LOC100766960)

8. beta-galactosidase, lysosomal
   h2o + keratan sulfate i, degradation product 8 → d-galactose + keratan sulfate i, degradation product 9  (lysosome)
   Genes: (Ctsa and Glb1 and Galns and Neu1) or (Ctsa and Glb1)

9. Beta-N-Acetylhexosaminidase A, Lysosomal
   2 h2o + keratan sulfate i, degradation product 9 → n-acetyl-d-glucosamine + H+ + keratan sulfate i, degradation product 11 + sulfate  (lysosome)
   Genes: Hexa or (Hexa and LOC100756663 and LOC100756951 and LOC100766960)

10. beta-galactosidase, lysosomal
   h2o + keratan sulfate i, degradation product 11 → d-galactose + keratan sulfate i, degradation product 12  (lysosome)
   Genes: (Ctsa and Glb1 and Galns and Neu1) or (Ctsa and Glb1)

11. Beta-N-Acetylhexosaminidase A, Lysosomal
   2 h2o + keratan sulfate i, degradation product 12 → n-acetyl-d-glucosamine + H+ + sulfate + keratan sulfate i, degradation product 14  (lysosome)
   Genes: Hexa or (Hexa and LOC100756663 and LOC100756951 and LOC100766960)

12. beta-galactosidase, lysosomal
   h2o + keratan sulfate i, degradation product 14 → d-galactose + keratan sulfate i, degradation product 15  (lysosome)
   Genes: (Ctsa and Glb1 and Galns and Neu1) or (Ctsa and Glb1)

13. Beta-N-Acetylhexosaminidase A, Lysosomal
   2 h2o + keratan sulfate i, degradation product 15 → n-acetyl-d-glucosamine + H+ + sulfate + keratan sulfate i, degradation product 17  (lysosome)
   Genes: Hexa or (Hexa and LOC100756663 and LOC100756951 and LOC100766960)

14. beta-galactosidase, lysosomal
   h2o + keratan sulfate i, degradation product 17 → d-galactose + keratan sulfate i, degradation product 18  (lysosome)
   Genes: (Ctsa and Glb1 and Galns and Neu1) or (Ctsa and Glb1)

15. Beta-N-Acetylhexosaminidase A, Lysosomal
   2 h2o + keratan sulfate i, degradation product 18 → n-acetyl-d-glucosamine + H+ + sulfate + keratan sulfate i, degradation product 20  (lysosome)
   Genes: Hexa or (Hexa and LOC100756663 and LOC100756951 and LOC100766960)

16. beta-galactosidase, lysosomal
   h2o + keratan sulfate i, degradation product 20 → d-galactose + keratan sulfate i, degradation product 21  (lysosome)
   Genes: (Ctsa and Glb1 and Galns and Neu1) or (Ctsa and Glb1)

17. Beta-N-Acetylhexosaminidase A, Lysosomal
   2 h2o + keratan sulfate i, degradation product 21 → n-acetyl-d-glucosamine + H+ + sulfate + keratan sulfate i, degradation product 23  (lysosome)
   Genes: Hexa or (Hexa and LOC100756663 and LOC100756951 and LOC100766960)

18. beta-galactosidase, lysosomal
   h2o + keratan sulfate i, degradation product 23 → d-galactose + keratan sulfate i, degradation product 24  (lysosome)
   Genes: (Ctsa and Glb1 and Galns and Neu1) or (Ctsa and Glb1)

19. Beta-N-Acetylhexosaminidase A, Lysosomal
   2 h2o + keratan sulfate i, degradation product 24 → n-acetyl-d-glucosamine + H+ + sulfate + keratan sulfate i, degradation product 26  (lysosome)
   Genes: Hexa or (Hexa and LOC100756663 and LOC100756951 and LOC100766960)

20. beta-galactosidase, lysosomal
   h2o + keratan sulfate i, degradation product 26 → d-galactose + keratan sulfate i, degradation product 27  (lysosome)
   Genes: (Ctsa and Glb1 and Galns and Neu1) or (Ctsa and Glb1)

21. Beta-N-Acetylhexosaminidase A, Lysosomal
   2 h2o + keratan sulfate i, degradation product 27 → n-acetyl-d-glucosamine + H+ + sulfate + keratan sulfate i, degradation product 29  (lysosome)
   Genes: Hexa or (Hexa and LOC100756663 and LOC100756951 and LOC100766960)

22. beta-galactosidase, lysosomal
   h2o + keratan sulfate i, degradation product 29 → d-galactose + keratan sulfate i, degradation product 30  (lysosome)
   Genes: (Ctsa and Glb1 and Galns and Neu1) or (Ctsa and Glb1)

23. Beta-N-Acetylhexosaminidase A, Lysosomal
   2 h2o + keratan sulfate i, degradation product 30 → n-acetyl-d-glucosamine + H+ + sulfate + keratan sulfate i, degradation product 32  (lysosome)
   Genes: Hexa or (Hexa and LOC100756663 and LOC100756951 and LOC100766960)

24. beta-galactosidase, lysosomal
   h2o + keratan sulfate i, degradation product 32 → d-galactose + keratan sulfate i, degradation product 33  (lysosome)
   Genes: (Ctsa and Glb1 and Galns and Neu1) or (Ctsa and Glb1)

25. Beta-N-Acetylhexosaminidase A, Lysosomal
   2 h2o + keratan sulfate i, degradation product 33 → n-acetyl-d-glucosamine + H+ + sulfate + keratan sulfate i, degradation product 35  (lysosome)
   Genes: Hexa or (Hexa and LOC100756663 and LOC100756951 and LOC100766960)

26. beta-galactosidase, lysosomal
   h2o + keratan sulfate i, degradation product 35 → d-galactose + keratan sulfate i, degradation product 36  (lysosome)
   Genes: (Ctsa and Glb1 and Galns and Neu1) or (Ctsa and Glb1)

27. Beta-N-Acetylhexosaminidase A, Lysosomal
   2 h2o + keratan sulfate i, degradation product 36 → n-acetyl-d-glucosamine + H+ + sulfate + keratan sulfate i, degradation product 38  (lysosome)
   Genes: Hexa or (Hexa and LOC100756663 and LOC100756951 and LOC100766960)

28. beta-galactosidase, lysosomal
   h2o + keratan sulfate i, degradation product 38 → d-galactose + keratan sulfate i, degradation product 39  (lysosome)
   Genes: (Ctsa and Glb1 and Galns and Neu1) or (Ctsa and Glb1)

29. beta-N-acetylhexosaminidase, lysosomal
   h2o + keratan sulfate i, degradation product 39 → n-acetyl-d-glucosamine + keratan sulfate i, degradation product 40  (lysosome)
   Genes: (Hexa and (LOC100756663 or LOC100756951 or LOC100766960)) or Hexa or LOC100756663 or LOC100756951 or LOC100766960

30. beta-galactosidase, lysosomal
   h2o + keratan sulfate i, degradation product 40 → d-galactose + keratan sulfate i, degradation product 41  (lysosome)
   Genes: (Ctsa and Glb1 and Galns and Neu1) or (Ctsa and Glb1)

31. beta-N-acetylhexosaminidase, lysosomal
   h2o + keratan sulfate i, degradation product 41 → n-acetyl-d-glucosamine + (alpha-d-mannosyl)2-beta-d-mannosyl-n-acetylglucosamine  (lysosome)
   Genes: (Hexa and (LOC100756663 or LOC100756951 or LOC100766960)) or Hexa or LOC100756663 or LOC100756951 or LOC100766960

32. galactose-6-sulfate sulfatase, lysosomal
   h2o + keratan sulfate ii (core 2-linked), degradation product 1 ⇌ H+ + sulfate + keratan sulfate ii (core 2-linked), degradation product 2  (lysosome)
   Genes: Ctsa and Glb1 and Galns and Neu1

33. beta-galactosidase, lysosomal
   2 h2o + keratan sulfate ii (core 2-linked), degradation product 2 → 2 d-galactose + keratan sulfate ii (core 2-linked), degradation product 3  (lysosome)
   Genes: (Ctsa and Glb1 and Galns and Neu1) or (Ctsa and Glb1)

34. Beta-N-Acetylhexosaminidase A, Lysosomal
   2 h2o + keratan sulfate ii (core 2-linked), degradation product 3 → n-acetyl-d-glucosamine + H+ + sulfate + keratan sulfate ii (core 2-linked), degradation product 5  (lysosome)
   Genes: Hexa or (Hexa and LOC100756663 and LOC100756951 and LOC100766960)

35. beta-galactosidase, lysosomal
   h2o + keratan sulfate ii (core 2-linked), degradation product 5 → d-galactose + keratan sulfate ii (core 2-linked), degradation product 6  (lysosome)
   Genes: (Ctsa and Glb1 and Galns and Neu1) or (Ctsa and Glb1)

36. Beta-N-Acetylhexosaminidase A, Lysosomal
   2 h2o + keratan sulfate ii (core 2-linked), degradation product 6 → n-acetyl-d-glucosamine + H+ + sulfate + keratan sulfate ii (core 2-linked), degradation product 8  (lysosome)
   Genes: Hexa or (Hexa and LOC100756663 and LOC100756951 and LOC100766960)

37. beta-galactosidase, lysosomal
   h2o + keratan sulfate ii (core 2-linked), degradation product 8 → d-galactose + keratan sulfate ii (core 2-linked), degradation product 9  (lysosome)
   Genes: (Ctsa and Glb1 and Galns and Neu1) or (Ctsa and Glb1)

38. beta-N-acetylhexosaminidase, lysosomal
   h2o + keratan sulfate ii (core 2-linked), degradation product 9 → n-acetyl-d-glucosamine + f1alpha  (lysosome)
   Genes: (Hexa and (LOC100756663 or LOC100756951 or LOC100766960)) or Hexa or LOC100756663 or LOC100756951 or LOC100766960

39. beta-galactosidase, lysosomal
   h2o + f1alpha → d-galactose + core6 g  (lysosome)
   Genes: (Ctsa and Glb1 and Galns and Neu1) or (Ctsa and Glb1)

40. N-acetylglucosaminidase, lysosomal
   h2o + core6 g → n-acetyl-d-glucosamine + tn antigen g  (lysosome)

41. Alpha-N-Acetylgalactosaminidase
   H+ + tn antigen g + udp c9h11n2o12p2 → protein-linked serine residue (glycosaminoglycan attachment site) + udp-n-acetyl-d-galactosamine  (lysosome)
   Genes: Naga

42. N-acetylgalactosaminidase, alpha-
   H+ + tn antigen g + udp c9h11n2o12p2 → udp-n-acetyl-d-galactosamine + protein-linked serine or threonine residue (o-glycosylation site)  (lysosome)
   Genes: Naga

43. N-acetylglucosamine-6-sulfatase, lysosomal
   h2o + keratan sulfate ii (core 2-linked), degradation product 3 ⇌ H+ + sulfate + keratan sulfate ii (core 2-linked), degradation product 4  (lysosome)
   Genes: Gns

44. beta-N-acetylhexosaminidase, lysosomal
   h2o + keratan sulfate ii (core 2-linked), degradation product 4 → n-acetyl-d-glucosamine + keratan sulfate ii (core 2-linked), degradation product 5  (lysosome)
   Genes: (Hexa and (LOC100756663 or LOC100756951 or LOC100766960)) or Hexa or LOC100756663 or LOC100756951 or LOC100766960

45. N-acetylglucosamine-6-sulfatase, lysosomal
   h2o + keratan sulfate ii (core 2-linked), degradation product 6 ⇌ H+ + sulfate + keratan sulfate ii (core 2-linked), degradation product 7  (lysosome)
   Genes: Gns

46. beta-N-acetylhexosaminidase, lysosomal
   h2o + keratan sulfate ii (core 2-linked), degradation product 7 → n-acetyl-d-glucosamine + keratan sulfate ii (core 2-linked), degradation product 8  (lysosome)
   Genes: (Hexa and (LOC100756663 or LOC100756951 or LOC100766960)) or Hexa or LOC100756663 or LOC100756951 or LOC100766960

47. galactose-6-sulfate sulfatase, lysosomal
   h2o + keratan sulfate ii (core 4-linked), degradation product 1 ⇌ H+ + sulfate + keratan sulfate ii (core 4-linked), degradation product 2  (lysosome)
   Genes: Ctsa and Glb1 and Galns and Neu1

48. beta-galactosidase, lysosomal
   2 h2o + keratan sulfate ii (core 4-linked), degradation product 2 → 2 d-galactose + keratan sulfate ii (core 4-linked), degradation product 3  (lysosome)
   Genes: (Ctsa and Glb1 and Galns and Neu1) or (Ctsa and Glb1)

49. Beta-N-Acetylhexosaminidase A, Lysosomal
   3 h2o + keratan sulfate ii (core 4-linked), degradation product 3 → 2 n-acetyl-d-glucosamine + H+ + sulfate + keratan sulfate ii (core 2-linked), degradation product 5  (lysosome)
   Genes: Hexa or (Hexa and LOC100756663 and LOC100756951 and LOC100766960)

50. N-acetylglucosamine-6-sulfatase, lysosomal
   h2o + keratan sulfate ii (core 4-linked), degradation product 3 ⇌ H+ + sulfate + keratan sulfate ii (core 4-linked), degradation product 4  (lysosome)
   Genes: Gns

51. beta-N-acetylhexosaminidase, lysosomal
   2 h2o + keratan sulfate ii (core 4-linked), degradation product 4 → 2 n-acetyl-d-glucosamine + keratan sulfate ii (core 2-linked), degradation product 5  (lysosome)
   Genes: (Hexa and (LOC100756663 or LOC100756951 or LOC100766960)) or Hexa or LOC100756663 or LOC100756951 or LOC100766960

52. N-acetylglucosamine-6-sulfatase, lysosomal
   h2o + keratan sulfate i, degradation product 36 → H+ + sulfate + keratan sulfate i, degradation product 37  (lysosome)
   Genes: Gns

53. beta-N-acetylhexosaminidase, lysosomal
   h2o + keratan sulfate i, degradation product 37 → n-acetyl-d-glucosamine + keratan sulfate i, degradation product 38  (lysosome)
   Genes: (Hexa and (LOC100756663 or LOC100756951 or LOC100766960)) or Hexa or LOC100756663 or LOC100756951 or LOC100766960

54. N-acetylglucosamine-6-sulfatase, lysosomal
   h2o + keratan sulfate i, degradation product 33 → H+ + sulfate + keratan sulfate i, degradation product 34  (lysosome)
   Genes: Gns

55. beta-N-acetylhexosaminidase, lysosomal
   h2o + keratan sulfate i, degradation product 34 → n-acetyl-d-glucosamine + keratan sulfate i, degradation product 35  (lysosome)
   Genes: (Hexa and (LOC100756663 or LOC100756951 or LOC100766960)) or Hexa or LOC100756663 or LOC100756951 or LOC100766960

56. N-acetylglucosamine-6-sulfatase, lysosomal
   h2o + keratan sulfate i, degradation product 30 → H+ + sulfate + keratan sulfate i, degradation product 31  (lysosome)
   Genes: Gns

57. beta-N-acetylhexosaminidase, lysosomal
   h2o + keratan sulfate i, degradation product 31 → n-acetyl-d-glucosamine + keratan sulfate i, degradation product 32  (lysosome)
   Genes: (Hexa and (LOC100756663 or LOC100756951 or LOC100766960)) or Hexa or LOC100756663 or LOC100756951 or LOC100766960

58. N-acetylglucosamine-6-sulfatase, lysosomal
   h2o + keratan sulfate i, degradation product 27 → H+ + sulfate + keratan sulfate i, degradation product 28  (lysosome)
   Genes: Gns

59. beta-N-acetylhexosaminidase, lysosomal
   h2o + keratan sulfate i, degradation product 28 → n-acetyl-d-glucosamine + keratan sulfate i, degradation product 29  (lysosome)
   Genes: (Hexa and (LOC100756663 or LOC100756951 or LOC100766960)) or Hexa or LOC100756663 or LOC100756951 or LOC100766960

60. N-acetylglucosamine-6-sulfatase, lysosomal
   h2o + keratan sulfate i, degradation product 24 → H+ + sulfate + keratan sulfate i, degradation product 25  (lysosome)
   Genes: Gns

61. beta-N-acetylhexosaminidase, lysosomal
   h2o + keratan sulfate i, degradation product 25 → n-acetyl-d-glucosamine + keratan sulfate i, degradation product 26  (lysosome)
   Genes: (Hexa and (LOC100756663 or LOC100756951 or LOC100766960)) or Hexa or LOC100756663 or LOC100756951 or LOC100766960

62. N-acetylglucosamine-6-sulfatase, lysosomal
   h2o + keratan sulfate i, degradation product 21 → H+ + sulfate + keratan sulfate i, degradation product 22  (lysosome)
   Genes: Gns

63. beta-N-acetylhexosaminidase, lysosomal
   h2o + keratan sulfate i, degradation product 22 → n-acetyl-d-glucosamine + keratan sulfate i, degradation product 23  (lysosome)
   Genes: (Hexa and (LOC100756663 or LOC100756951 or LOC100766960)) or Hexa or LOC100756663 or LOC100756951 or LOC100766960

64. N-acetylglucosamine-6-sulfatase, lysosomal
   h2o + keratan sulfate i, degradation product 18 → H+ + sulfate + keratan sulfate i, degradation product 19  (lysosome)
   Genes: Gns

65. beta-N-acetylhexosaminidase, lysosomal
   h2o + keratan sulfate i, degradation product 19 → n-acetyl-d-glucosamine + keratan sulfate i, degradation product 20  (lysosome)
   Genes: (Hexa and (LOC100756663 or LOC100756951 or LOC100766960)) or Hexa or LOC100756663 or LOC100756951 or LOC100766960

66. N-acetylglucosamine-6-sulfatase, lysosomal
   h2o + keratan sulfate i, degradation product 15 → H+ + sulfate + keratan sulfate i, degradation product 16  (lysosome)
   Genes: Gns

67. beta-N-acetylhexosaminidase, lysosomal
   h2o + keratan sulfate i, degradation product 16 → n-acetyl-d-glucosamine + keratan sulfate i, degradation product 17  (lysosome)
   Genes: (Hexa and (LOC100756663 or LOC100756951 or LOC100766960)) or Hexa or LOC100756663 or LOC100756951 or LOC100766960

68. N-acetylglucosamine-6-sulfatase, lysosomal
   h2o + keratan sulfate i, degradation product 12 → H+ + sulfate + keratan sulfate i, degradation product 13  (lysosome)
   Genes: Gns

69. beta-N-acetylhexosaminidase, lysosomal
   h2o + keratan sulfate i, degradation product 13 → n-acetyl-d-glucosamine + keratan sulfate i, degradation product 14  (lysosome)
   Genes: (Hexa and (LOC100756663 or LOC100756951 or LOC100766960)) or Hexa or LOC100756663 or LOC100756951 or LOC100766960

70. N-acetylglucosamine-6-sulfatase, lysosomal
   h2o + keratan sulfate i, degradation product 9 → H+ + sulfate + keratan sulfate i, degradation product 10  (lysosome)
   Genes: Gns

71. beta-N-acetylhexosaminidase, lysosomal
   h2o + keratan sulfate i, degradation product 10 → n-acetyl-d-glucosamine + keratan sulfate i, degradation product 11  (lysosome)
   Genes: (Hexa and (LOC100756663 or LOC100756951 or LOC100766960)) or Hexa or LOC100756663 or LOC100756951 or LOC100766960

72. N-acetylglucosamine-6-sulfatase, lysosomal
   h2o + keratan sulfate i, degradation product 6 → H+ + sulfate + keratan sulfate i, degradation product 7  (lysosome)
   Genes: Gns

73. beta-N-acetylhexosaminidase, lysosomal
   2 h2o + keratan sulfate i, degradation product 7 → 2 n-acetyl-d-glucosamine + keratan sulfate i, degradation product 8  (lysosome)
   Genes: (Hexa and (LOC100756663 or LOC100756951 or LOC100766960)) or Hexa or LOC100756663 or LOC100756951 or LOC100766960

74. sialidase, lysosomal
   h2o + keratan sulfate ii (core 2-linked) → n-acetylneuraminate + keratan sulfate ii (core 2-linked), degradation product 1  (lysosome)
   Genes: Ctsa and Glb1 and Galns and Neu1

75. sialidase, lysosomal
   h2o + keratan sulfate ii (core 4-linked) → n-acetylneuraminate + keratan sulfate ii (core 4-linked), degradation product 1  (lysosome)
   Genes: Ctsa and Glb1 and Galns and Neu1